Citrate cycle (TCA cycle) in Simkania negevensis Z
Subsystem of KBase model GCF_000237205.1, a genome-scale metabolic model of Simkania negevensis Z. It holds 11 reactions and 11 genes.
The model file names no subsystems; reactions are grouped by the subsystem or pathway that their identifiers have in BiGG, VMH, KEGG or MetaCyc, so a group may be only a fragment of its pathway.

1. (S)-malate:NAD+ oxidoreductase, EC 1.1.1.299, 1.1.1.37
   NAD + L-Malate ⇌ NADH + Oxaloacetate + H+  (cytosol)
   Genes: SNE_RS03980

2. acetyl-CoA:oxaloacetate C-acetyltransferase (thioester-hydrolysing), EC 2.3.3.1, 2.3.3.16, 2.3.3.3
   H2O + Acetyl-CoA + Oxaloacetate → CoA + H+ + Citrate  (cytosol)
   Genes: SNE_RS03985

3. citrate hydro-lyase (cis-aconitate-forming), EC 4.2.1.3, 4.2.1.4
   Citrate ⇌ H2O + cis-Aconitate  (cytosol)
   Genes: SNE_RS06355

4. isocitrate hydro-lyase (cis-aconitate-forming), EC 4.2.1.3
   Isocitrate ⇌ H2O + cis-Aconitate  (cytosol)
   Genes: SNE_RS06355

5. Succinate:CoA ligase (ADP-forming), EC 6.2.1.5
   ATP + CoA + Succinate ⇌ ADP + Phosphate + Succinyl-CoA  (cytosol)
   Genes: SNE_RS08635 and SNE_RS08640

6. succinyl-CoA:enzyme N6-(dihydrolipoyl)lysine S-succinyltransferase, EC 2.3.1.61
   Succinyl-CoA + Dihydrolipoamide ⇌ CoA + S-Succinyldihydrolipoamide  (cytosol)
   Genes: SNE_RS05895

7. 3-Carboxy-1-hydroxypropyl-ThPP:lipoamde, EC 1.2.4.2
   Lipoamide + 3-Carboxy-1-hydroxypropyl-ThPP ⇌ TPP + S-Succinyldihydrolipoamide  (cytosol)
   Genes: SNE_RS05890

8. 2-Oxoglutarate:Thiamin diphosphate 2-oxidoreductase(decarboxylating, EC 1.2.4.2
   2-Oxoglutarate + TPP + H+ → CO2 + 3-Carboxy-1-hydroxypropyl-ThPP  (cytosol)
   Genes: SNE_RS05890

9. (S)-malate hydro-lyase (fumarate-forming), EC 4.2.1.2
   L-Malate ⇌ H2O + Fumarate  (cytosol)
   Genes: (SNE_RS02530 and SNE_RS02525) or SNE_RS07685

10. Isocitrate:NADP+ oxidoreductase (decarboxylating), EC 1.1.1.42
   NADP + Isocitrate ⇌ NADPH + H+ + Oxalosuccinate  (cytosol)
   Genes: SNE_RS02390

11. oxalosuccinate carboxy-lyase (2-oxoglutarate-forming), EC 1.1.1.42, 4.1.1.-
   H+ + Oxalosuccinate → CO2 + 2-Oxoglutarate  (cytosol)
   Genes: SNE_RS02390

Genes: SNE_RS02390, SNE_RS05890, SNE_RS05895, SNE_RS03980, SNE_RS08635, SNE_RS08640, SNE_RS02530, SNE_RS02525, SNE_RS07685, SNE_RS06355, SNE_RS03985